Lactobacillus fermentum IFO 3956 (Tjmoutinho/Lactobacillus): Methane metabolism
Organism: Limosilactobacillus fermentum IFO 3956
3 reactions and 4 genes.
The model file names no subsystems; reactions are grouped by the subsystem or pathway that their identifiers have in BiGG, VMH, KEGG or MetaCyc, so a group may be only a fragment of its pathway.

1. D-arabino-hex-3-ulose-6-phosphate isomerase (rxn03644_c), EC 5.3.1.27
   D-arabino-6-Phospho-hex-3-ulose <=> D-fructose-6-phosphate  (cytosol)
   Genes: 334390_._5_._peg_._439

2. ATP:D-fructose-6-phosphate 1-phosphotransferase (rxn00545_c), EC 2.7.1.11
   ATP + D-fructose-6-phosphate <=> ADP + H+ + D-fructose-1,6-bisphosphate  (cytosol)
   Genes: 334390_._5_._peg_._1470 or 334390_._5_._peg_._1687

3. D-Fructose-1,6-bisphosphate 1-phosphohydrolase (rxn00549_c), EC 3.1.3.11
   H2O + D-fructose-1,6-bisphosphate => Phosphate + D-fructose-6-phosphate  (cytosol)
   Genes: 334390_._5_._peg_._826